One subsystem of Pasteurella_0 (cgj-tang/MAMBO_MCMC_run), a genome-scale metabolic model of an organism or community that the file does not name: 7 reactions and 8 genes.
The model file names no subsystems; reactions are grouped by the subsystem or pathway that their identifiers have in BiGG, VMH, KEGG or MetaCyc, so a group may be only a fragment of its pathway.

reaction | equation | compartment | EC | gene rule | PMID
4-Hydroxy-2-oxoglutarate glyoxylate-lyase | 4-Hydroxy-2-oxoglutarate ⇌ Pyruvate + Glyoxalate | cytosol_0 | 4.1.3.16, 4.1.3.42 | (kb|g.2884.peg.175) and (kb|g.2884.peg.175) | -
Glycolate:NAD+ oxidoreductase | NAD + Glycolate ⇌ NADH + Glyoxalate + H+ | cytosol_0 | 1.1.1.26, 1.1.1.29, 1.1.99.14 | unknown gene and (kb|g.2884.peg.1196) | -
Glycolate:NADP+ oxidoreductase | NADP + Glycolate ⇌ NADPH + Glyoxalate + H+ | cytosol_0 | 1.1.1.26, 1.1.1.79 | unknown gene and (kb|g.2884.peg.1196) | -
hydrogen-peroxide:hydrogen-peroxide oxidoreductase | 2 H2O2 → 2 H2O + O2 | cytosol_0 | 1.11.1.21, 1.11.1.6 | kb|g.2884.peg.1862 | -
2-Phosphoglycolate phosphohydrolase | H2O + 2-Phosphoglycolate → Phosphate + H+ + Glycolate | cytosol_0 | 3.1.3.18 | kb|g.2884.peg.502 | -
10-Formyltetrahydrofolate amidohydrolase | H2O + 10-Formyltetrahydrofolate → Formate + H+ + Tetrahydrofolate | cytosol_0 | 3.5.1.10 | kb|g.2884.peg.1733 | -
Formate:NAD+ oxidoreductase | NAD + Formate → NADH + CO2 | cytosol_0 | 1.17.1.9, 1.2.1.2 | (kb|g.2884.peg.1177) or (kb|g.2884.peg.1774) or (kb|g.2884.peg.1904) | -

Genes: kb|g.2884.peg.1196, kb|g.2884.peg.1177, kb|g.2884.peg.1774, kb|g.2884.peg.1904, kb|g.2884.peg.175, kb|g.2884.peg.1862, kb|g.2884.peg.502, kb|g.2884.peg.1733

Subsystem: Glyoxylate and dicarboxylate metabolism